GCF_001406695.1 (pascalaldo/bigg_models_data): Anaplerotic Reactions
Organism: an organism or community that the file does not name
3 reactions and 3 genes.
The model file names no subsystems; reactions are grouped by the subsystem or pathway that their identifiers have in BiGG, VMH, KEGG or MetaCyc, so a group may be only a fragment of its pathway.

1. Malic enzyme (NAD) (ME1), EC 1.1.1.38, 1.1.1.39
   L-Malate + NAD+ => CO2 + NADH + Pyruvate  (cytosol)
   Genes: CLOINNGCF_001406695_16115

2. Malic enzyme (NADP) (ME2), EC 1.1.1.40
   L-Malate + NADP+ => CO2 + NADPH + Pyruvate  (cytosol)
   Genes: CLOINNGCF_001406695_16115

3. Inorganic diphosphatase (PPA), EC 3.6.1.1
   H2O + Diphosphate => H+ + 2 Phosphate  (cytosol)
   Genes: CLOINNGCF_001406695_08965 or CLOINNGCF_001406695_16310